Aminoacyl-tRNA biosynthesis - Bradyrhizobium japonicum USDA 6
KEGG pathway bju00970
Organism: Bradyrhizobium japonicum USDA 6 (Prokaryotes > Bacteria > Alphaproteobacteria > Bradyrhizobium)
Genes are placed on KEGG's reference pathway by orthology. The organism may not use every step.
Only part of this genome's gene assignments is listed here.
Class: Genetic Information Processing > Translation

Reactions
* L-Asparaginyl-tRNA(Asn) => L-Aspartyl-tRNA(Asn). L-Asparaginyl-tRNA(Asn) + L-Glutamate + Orthophosphate + ADP <=> L-Aspartyl-tRNA(Asn) + L-Glutamine + ATP + H2O (R04212, EC 6.3.5.6). Catalysed by aspartyl-tRNA(Asn)/glutamyl-tRNA(Gln) amidotransferase subunit A: BJ6T_02690, BJ6T_41380, BJ6T_86070.
* L-Glutamine => Glutaminyl-tRNA. ATP + L-Glutamine + tRNA(Gln) <=> AMP + Diphosphate + Glutaminyl-tRNA (R03652, EC 6.1.1.18). Catalysed by glutaminyl-tRNA synthetase: BJ6T_48740.
* Glutaminyl-tRNA => L-Glutamyl-tRNA(Gln). Glutaminyl-tRNA + L-Glutamate + Orthophosphate + ADP <=> L-Glutamyl-tRNA(Gln) + L-Glutamine + ATP + H2O (R03905, EC 6.3.5.7). Catalysed by aspartyl-tRNA(Asn)/glutamyl-tRNA(Gln) amidotransferase subunit A: BJ6T_02690, BJ6T_41380, BJ6T_86070.
* Glycine => Glycyl-tRNA(Gly). ATP + Glycine + tRNA(Gly) <=> AMP + Diphosphate + Glycyl-tRNA(Gly) (R03654, EC 6.1.1.14). Catalysed by glycyl-tRNA synthetase beta chain: BJ6T_72840.
* L-Lysine => L-Lysyl-tRNA. ATP + L-Lysine + tRNA(Lys) <=> AMP + Diphosphate + L-Lysyl-tRNA (R03658, EC 6.1.1.6). Catalysed by lysyl-tRNA synthetase, class I: BJ6T_11660.
* L-Methionine => L-Methionyl-tRNA. ATP + L-Methionine + tRNA(Met) <=> AMP + Diphosphate + L-Methionyl-tRNA (R03659, EC 6.1.1.10). Catalysed by methionyl-tRNA synthetase: BJ6T_52150, BJ6T_83400.
* L-Phenylalanine => L-Phenylalanyl-tRNA(Phe). ATP + L-Phenylalanine + tRNA(Phe) <=> AMP + Diphosphate + L-Phenylalanyl-tRNA(Phe) (R03660, EC 6.1.1.20). Catalysed by phenylalanyl-tRNA synthetase beta chain: BJ6T_06740.
* L-Tryptophan => L-Tryptophanyl-tRNA(Trp). ATP + L-Tryptophan + tRNA(Trp) <=> AMP + Diphosphate + L-Tryptophanyl-tRNA(Trp) (R03664, EC 6.1.1.2). Catalysed by tryptophanyl-tRNA synthetase: BJ6T_08070.
* L-Glutamate => L-Glutamyl-tRNA(Glu). tRNA(Glu) + L-Glutamate + ATP <=> L-Glutamyl-tRNA(Glu) + Diphosphate + AMP (R05578, EC 6.1.1.17). Catalysed by glutamyl-tRNA synthetase: BJ6T_48730.

Other genes on the map
* BJ6T_53250: tRNA-Cys [K14222]
* BJ6T_54080: tRNA-Glu [K14224]
